AGORA2 Escherichia coli 96 0428: Nucleotide sugar metabolism
Organism: Escherichia coli 96 0428
6 reactions and 10 genes.

reaction | equation | compartment | EC | gene rule | PMID
GTP:alpha-D-glucose-1-phosphate guanylyltransferase | D-Glucose 1-phosphate + GTP + H+ -> GDP-glucose + Diphosphate | cytosol | - | BE38_RS18465 or WP_000011613.1 | -
CDP-3,6-dideoxy-D-glucose 2-epimerase | CDP-3,6-dideoxy-D-glucose <-> CDP-3,6-dideoxy-D-mannose | cytosol | - | BE38_RS02435 | -
ADP:glucose-1-phosphate adenylyltransferase | ADP + D-Glucose 1-phosphate + H+ <-> ADP alpha-D-glucoside(2-) + phosphate | cytosol | - | WP_001090366.1 | -
Glucose-1-Phosphate Thymidylyltransferase | dTTP + D-Glucose 1-phosphate + H+ -> dTDP-glucose(2-) + Diphosphate | cytosol | 2.7.7.24 | BE38_RS02420 or WP_000676061.1 | -
DTDPglucose 4, 6-Dehydratase | dTDP-glucose(2-) -> dTDP-4-dehydro-6-deoxy-alpha-D-glucose(2-) + H2O | cytosol | 4.2.1.46 | BE38_RS02425 or WP_001226597.1 | -
ATP:D-ribose-5-phosphate 1-phosphotransferase | ATP + alpha-D-Ribose 5-phosphate <-> ADP + H+ + D-Ribose 1,5-bisphosphate | cytosol | - | BE38_RS15875 or WP_000068079.1 | -